A KEGG organism pathway
Organism: Staphylococcus aureus subsp. aureus USA300_TCH1516 (CA-MRSA) (Prokaryotes > Bacteria > Bacilli > Staphylococcus)
Genes are placed on KEGG's reference pathway by orthology. The organism may not use every step.

Reaction sequence 1:
1) L-Serine => O-Acetyl-L-serine. L-Serine + Acetyl-CoA <=> O-Acetyl-L-serine + CoA (R00586, EC 2.3.1.30). Catalysed by serine O-acetyltransferase: cysE (USA300HOU_0522).
2) O-Acetyl-L-serine + Hydrogen sulfide => L-Cysteine. O-Acetyl-L-serine + Hydrogen sulfide <=> L-Cysteine + Acetate (R00897, EC 2.5.1.47). Catalysed by cysteine synthase: cysK (USA300HOU_0507).

Further reactions:
Sulfite <=> Hydrogen sulfide. Hydrogen sulfide + 3 NADP+ + 3 H2O <=> Sulfite + 3 NADPH + 3 H+ (R00858, EC 1.8.1.2). Catalysed by sulfite reductase (NADPH) flavoprotein alpha-component: cysJ (USA300HOU_2618).
3'-Phosphoadenylyl sulfate => Adenylyl sulfate. 3'-Phosphoadenylyl sulfate + H2O <=> Adenylyl sulfate + Orthophosphate (R00508, EC 3.1.3.7). Catalysed by bifunctional oligoribonuclease and PAP phosphatase NrnA: USA300HOU_1690.
O-Succinyl-L-homoserine + Hydrogen sulfide => Succinate + L-Homocysteine. O-Succinyl-L-homoserine + Hydrogen sulfide <=> L-Homocysteine + Succinate (R01288, EC 2.5.1.48). Catalysed by cystathionine gamma-synthase: USA300HOU_0380.
L-Homoserine => O-Succinyl-L-homoserine. Succinyl-CoA + L-Homoserine <=> CoA + O-Succinyl-L-homoserine (R01777, EC 2.3.1.46). Catalysed by homoserine O-acetyltransferase/O-succinyltransferase: metX (USA300HOU_0012).
Alkanesulfonate => Sulfite. Alkanesulfonate + Reduced FMN + Oxygen <=> Aldehyde + FMN + Sulfite + H2O (R07210, EC 1.14.14.5). Catalysed by FMN reductase: USA300HOU_0360.
Methanesulfonic acid => Sulfite. Methanesulfonic acid + Reduced FMN + Oxygen <=> FMN + Sulfite + H2O + Formaldehyde (R10206, EC 1.14.14.34, 1.14.14.5). Catalysed by FMN reductase: USA300HOU_0360.

Compounds on the reference map, across all species:
Acetate; 3'-Phosphoadenylyl sulfate; Adenosine 3',5'-bisphosphate; Sulfate; L-Serine; Sulfur; Sulfite; L-Cysteine; L-Homocysteine; Adenylyl sulfate; L-Homoserine; Hydrogen sulfide; Thiosulfate; Cystathionine; O-Acetyl-L-serine; O-Acetyl-L-homoserine; O-Succinyl-L-homoserine; Trithionate

The pathway described above: Sulfur metabolism - Staphylococcus aureus subsp. aureus USA300_TCH1516 (CA-MRSA)
KEGG pathway sax00920
Class: Metabolism > Energy metabolism

Sulfur is an essential element for life and the metabolism of organic sulfur compounds plays an important role in the global sulfur cycle. Sulfur occurs in various oxidation states ranging from +6 in sulfate to -2 in sulfide (H2S). Sulfate reduction can occur in both an energy consuming assimilatory pathway and an energy producing dissimilatory pathway. The assimilatory pathway, which is found in a wide range of organisms, produces reduced sulfur compounds for the biosynthesis of S-containing amino acids and does not lead to direct excretion of sulfide. In the dissimilatory pathway, which is restricted to obligatory anaerobic bacterial and archaeal lineages, sulfate (or sulfur) is the terminal electron acceptor of the respiratory chain producing large quantities of inorganic sulfide. Both pathways start from the activation of sulfate by reaction with ATP to form adenylyl sulfate (APS). In the assimilatory pathway APS is converted to 3'-phosphoadenylyl sulfate (PAPS) and then reduced to sulfite, and sulfite is further reduced to sulfide by the assimilatory sulfite reductase. In the dissimilatory pathway APS is directly reduced to sulfite, and sulfite is further reduced to sulfide by the dissimilatory sulfite reductase. The capacity for oxidation of sulfur is quite widespread among bacteria and archaea, comprising phototrophs and chemolithoautotrophs. The SOX (sulfur-oxidation) system is a well-known sulfur oxidation pathway and is found in both photosynthetic and non-photosynthetic sulfur-oxidizing bacteria. Green sulfur bacteria and purple sulfur bacteria carry out anoxygenic photosynthesis with reduced sulfur compounds such as sulfide and elemental sulfur, as well as thiosulfate (in some species with the SOX system), as the electron donor for photoautotrophic growth. In some chemolithoautotrophic sulfur oxidizers (such as Thiobacillus denitrificans), it has been suggested that dissimilatory sulfur reduction enzymes operate in the reverse direction, forming a sulfur oxidation pathway from sulfite to APS and then to sulfate.

Modules complete in this genome:
Cysteine biosynthesis, serine => cysteine (M00021)
